One subsystem of Lactobacillus kalixensis DSM 16043 (Bhagyasri20/ScRNA_seq), a genome-scale metabolic model of Lactobacillus kalixensis DSM 16043: 4 reactions and 5 genes.
The model file names no subsystems; reactions are grouped by the subsystem or pathway that their identifiers have in BiGG, VMH, KEGG or MetaCyc, so a group may be only a fragment of its pathway.

- ATP-energy + 2-deoxyadenosine -> ADP + DAMP(2-) + H+ in the cytosol. Deoxyadenosine Kinase (EC 2.7.1.145, 2.7.1.74, 2.7.1.76), encoded by (FC46_RS09670 or FC46_RS09675) and (FC46_RS09670 or FC46_RS09675).
- ATP-energy + DAMP(2-) <-> ADP + DADP in the cytosol. ATP:AMP Phosphotransferase Ec:2.7.4.11, encoded by FC46_RS01415.
- ATP-energy + Deoxyguanosine -> ADP + DGMP + H+ in the cytosol. ATP:Deoxyguanosine 5-Phosphotransferase, encoded by (FC46_RS09675 or FC46_RS09670) and (FC46_RS09670 or FC46_RS09675).
- Guanosine + H2O -> Guanine + D-ribose in the cytosol. Guanosine ribohydrolase (EC 3.2.2.1, 3.2.2.8), encoded by FC46_RS00775 or FC46_RS02255.

Genes: FC46_RS09670, FC46_RS09675, FC46_RS00775, FC46_RS02255, FC46_RS01415

Subsystem: Purine metabolism